# Biosynthesis of cofactors - Streptomyces galilaeus (part 2 of 2)
KEGG pathway sgal01240
Organism: Streptomyces galilaeus (Prokaryotes > Bacteria > Actinomycetota > Streptomyces)
Derived from the reference map by orthology, which does not show that the pathway is active here.

Heme biosynthesis, plants and bacteria, glutamate => heme (module M00121, partly present)
Step 9: Protoporphyrinogen IX => Protoporphyrin. Protoporphyrinogen IX + 3 Oxygen <=> Protoporphyrin + 3 Hydrogen peroxide (R03222, EC 1.3.3.4). Catalysed by protoporphyrinogen/coproporphyrinogen III oxidase: hemG.
Step 10: Protoporphyrin => Heme. Protoporphyrin + Fe2+ <=> Heme + 2 H+ (R00310, EC 4.98.1.1). Catalysed by protoporphyrin/coproporphyrin ferrochelatase: CP966_27420.

Riboflavin biosynthesis, plants and bacteria, GTP => riboflavin/FMN/FAD (module M00125, partly present)
Step 1: GTP => 2,5-Diamino-6-(5-phospho-D-ribosylamino)pyrimidin-4(3H)-one. GTP + 4 H2O <=> Formate + 2,5-Diamino-6-(5-phospho-D-ribosylamino)pyrimidin-4(3H)-one + 2 Orthophosphate (R00425, EC 3.5.4.25). Catalysed by GTP cyclohydrolase II: CP966_17260; 3,4-dihydroxy 2-butanone 4-phosphate synthase / GTP cyclohydrolase II: CP966_05610, ribA (CP966_30440).
Step 2: 2,5-Diamino-6-(5-phospho-D-ribosylamino)pyrimidin-4(3H)-one => 5-Amino-6-(5'-phosphoribosylamino)uracil. Reaction R03459. No gene is listed for this step.
Step 3: 5-Amino-6-(5'-phosphoribosylamino)uracil => 5-Amino-6-(5'-phospho-D-ribitylamino)uracil. Reaction R03458. No gene is listed for this step.
Step 4: 5-Amino-6-(5'-phospho-D-ribitylamino)uracil => 5-Amino-6-(1-D-ribitylamino)uracil. Reaction R07280. No gene is listed for this step.
Step 5: New starting compound: D-Ribulose 5-phosphate => L-3,4-Dihydroxybutan-2-one 4-phosphate. D-Ribulose 5-phosphate <=> L-3,4-Dihydroxybutan-2-one 4-phosphate + Formate (R07281, EC 4.1.99.12). Catalysed by 3,4-dihydroxy 2-butanone 4-phosphate synthase / GTP cyclohydrolase II: CP966_05610, ribA.
Step 6: 5-Amino-6-(1-D-ribitylamino)uracil + L-3,4-Dihydroxybutan-2-one 4-phosphate => 6,7-Dimethyl-8-(D-ribityl)lumazine. 5-Amino-6-(1-D-ribitylamino)uracil + L-3,4-Dihydroxybutan-2-one 4-phosphate <=> 6,7-Dimethyl-8-(D-ribityl)lumazine + 2 H2O + Orthophosphate (R04457, EC 2.5.1.78). Catalysed by 6,7-dimethyl-8-ribityllumazine synthase: CP966_05605.
Step 7: 6,7-Dimethyl-8-(D-ribityl)lumazine => Riboflavin. 2 6,7-Dimethyl-8-(D-ribityl)lumazine <=> Riboflavin + 5-Amino-6-(1-D-ribitylamino)uracil (R00066, EC 2.5.1.9). Catalysed by riboflavin synthase: CP966_05620.
Step 8: Riboflavin => FMN. ATP + Riboflavin <=> ADP + FMN (R00549, EC 2.7.1.26). Catalysed by riboflavin kinase / FMN adenylyltransferase: CP966_26660.
Step 9: FMN => FAD. ATP + FMN <=> Diphosphate + FAD (R00161, EC 2.7.7.2). Catalysed by riboflavin kinase / FMN adenylyltransferase: CP966_26660.

De novo pyrimidine biosynthesis, glutamine (+ PRPP) => UMP (module M00051, partly present)
Step 1: L-Glutamine => Carbamoyl phosphate. 2 ATP + L-Glutamine + HCO3- + H2O <=> 2 ADP + Orthophosphate + L-Glutamate + Carbamoyl phosphate (R00575, EC 6.3.5.5). Catalysed by carbamoyl-phosphate synthase large subunit: CP966_05750; carbamoyl-phosphate synthase small subunit: CP966_05755.
Step 2: Carbamoyl phosphate => N-Carbamoyl-L-aspartate. Carbamoyl phosphate + L-Aspartate <=> Orthophosphate + N-Carbamoyl-L-aspartate (R01397, EC 2.1.3.2). Catalysed by aspartate carbamoyltransferase catalytic subunit: CP966_05770.
Step 3: N-Carbamoyl-L-aspartate => (S)-Dihydroorotate. (S)-Dihydroorotate + H2O <=> N-Carbamoyl-L-aspartate (R01993, EC 3.5.2.3). Catalysed by dihydroorotase: CP966_05765.
Step 4: (S)-Dihydroorotate => Orotate. (S)-Dihydroorotate + Quinone <=> Orotate + Hydroquinone (R01868, EC 1.3.5.2). Catalysed by dihydroorotate dehydrogenase: CP966_05745.
Step 5: Orotate + 5-Phospho-alpha-D-ribose 1-diphosphate => Orotidine 5'-phosphate. Orotidine 5'-phosphate + Diphosphate <=> Orotate + 5-Phospho-alpha-D-ribose 1-diphosphate (R01870, EC 2.4.2.10). Catalysed by orotate phosphoribosyltransferase: CP966_19585.
Step 6: Orotidine 5'-phosphate => UMP. Orotidine 5'-phosphate <=> UMP + CO2 (R00965, EC 4.1.1.23). Catalysed by orotidine-5'-phosphate decarboxylase: pyrF (CP966_05740).

Thiamine biosynthesis, prokaryotes, AIR (+ DXP/glycine) => TMP/TPP (module M00895, partly present)
Step 1: Sulfur-carrier protein => Adenylyl-[sulfur-carrier protein]. Reaction R07459. No gene is listed for this step.
Step 2: Adenylyl-[sulfur-carrier protein] => Thiocarboxy-[sulfur-carrier protein]. Reaction R07461. No gene is listed for this step.
Step 3: New starting compound: Glycine => Iminoglycine. Glycine + Oxygen <=> Iminoglycine + Hydrogen peroxide (R07463, EC 1.4.3.19). Catalysed by glycine oxidase: thiO (CP966_09385).
Step 4: 1-Deoxy-D-xylulose 5-phosphate + Iminoglycine + Thiocarboxy-[sulfur-carrier protein] => 2-[(2R,5Z)-2-Carboxy-4-methylthiazol-5(2H)-ylidene]ethyl phosphate. 1-Deoxy-D-xylulose 5-phosphate + Iminoglycine + Thiocarboxy-[sulfur-carrier protein] <=> 2-[(2R,5Z)-2-Carboxy-4-methylthiazol-5(2H)-ylidene]ethyl phosphate + Sulfur-carrier protein + 2 H2O (R10247, EC 2.8.1.10). Catalysed by thiazole synthase: CP966_09395.
Step 5: 2-[(2R,5Z)-2-Carboxy-4-methylthiazol-5(2H)-ylidene]ethyl phosphate => 2-(2-Carboxy-4-methylthiazol-5-yl)ethyl phosphate. Reaction R09977. No gene is listed for this step.
Step 6: New starting compound: Aminoimidazole ribotide => 4-Amino-2-methyl-5-(phosphooxymethyl)pyrimidine. Aminoimidazole ribotide + S-Adenosyl-L-methionine <=> 4-Amino-2-methyl-5-(phosphooxymethyl)pyrimidine + 5'-Deoxyadenosine + L-Methionine + Formate + CO (R03472, EC 4.1.99.17). Catalysed by phosphomethylpyrimidine synthase: thiC (CP966_18010).
Step 7: 4-Amino-2-methyl-5-(phosphooxymethyl)pyrimidine => 4-Amino-5-hydroxymethyl-2-methylpyrimidine diphosphate. ATP + 4-Amino-2-methyl-5-(phosphooxymethyl)pyrimidine <=> ADP + 4-Amino-5-hydroxymethyl-2-methylpyrimidine diphosphate (R04509, EC 2.7.4.7). Catalysed by hydroxymethylpyrimidine/phosphomethylpyrimidine kinase: thiD (CP966_25965).
Step 8: 4-Amino-5-hydroxymethyl-2-methylpyrimidine diphosphate + 2-(2-Carboxy-4-methylthiazol-5-yl)ethyl phosphate => Thiamin monophosphate. 4-Amino-5-hydroxymethyl-2-methylpyrimidine diphosphate + 2-(2-Carboxy-4-methylthiazol-5-yl)ethyl phosphate <=> Thiamin monophosphate + Diphosphate + CO2 (R10712, EC 2.5.1.3). Catalysed by thiamine-phosphate pyrophosphorylase: CP966_09365.
Step 9: Thiamin monophosphate => Thiamin diphosphate. ATP + Thiamin monophosphate <=> ADP + Thiamin diphosphate (R00617, EC 2.7.4.16). Catalysed by thiamine-monophosphate kinase: CP966_25960.

NAD biosynthesis, tryptophan => quinolinate => NAD (module M00912, partly present)
Step 1: L-Tryptophan => L-Formylkynurenine. L-Tryptophan + Oxygen <=> L-Formylkynurenine (R00678, EC 1.13.11.11). Catalysed by tryptophan 2,3-dioxygenase: CP966_11155, CP966_19605.
Step 2: L-Formylkynurenine => L-Kynurenine. Reaction R01959. No gene is listed for this step.
Step 3: L-Kynurenine => 3-Hydroxy-L-kynurenine. Reaction R01960. No gene is listed for this step.
Step 4: 3-Hydroxy-L-kynurenine => 3-Hydroxyanthranilate. 3-Hydroxy-L-kynurenine + H2O <=> 3-Hydroxyanthranilate + L-Alanine (R02668, EC 3.7.1.3). Catalysed by kynureninase: kynU (CP966_19610).
Step 5: 3-Hydroxyanthranilate => 2-Amino-3-carboxymuconate semialdehyde. Reaction R02665. No gene is listed for this step.
Step 6: 2-Amino-3-carboxymuconate semialdehyde => Quinolinate. Quinolinate + H2O <=> 2-Amino-3-carboxymuconate semialdehyde (R04293). Non-enzymatic.
Step 7: Quinolinate => Nicotinate D-ribonucleotide. Reaction R03348 (CP966_20565), as in step 3 of module M00115.
Step 8: Nicotinate D-ribonucleotide => Deamino-NAD+. Reaction R03005 (CP966_11920), as in step 4 of module M00115.
Step 9: Deamino-NAD+ => NAD+. Reaction R00257 (CP966_10115), as in step 5 of module M00115.

Molybdenum cofactor biosynthesis, GTP => molybdenum cofactor (module M00880, partly present)
Step 1: GTP => (8S)-3',8-Cyclo-7,8-dihydroguanosine 5'-triphosphate. GTP + S-Adenosyl-L-methionine + Reduced acceptor <=> (8S)-3',8-Cyclo-7,8-dihydroguanosine 5'-triphosphate + 5'-Deoxyadenosine + L-Methionine + Acceptor (R09394, EC 4.1.99.22). Catalysed by GTP 3',8-cyclase: moaA (CP966_00495), moaA (CP966_07720).
Step 2: (8S)-3',8-Cyclo-7,8-dihydroguanosine 5'-triphosphate => Precursor Z. (8S)-3',8-Cyclo-7,8-dihydroguanosine 5'-triphosphate + H2O <=> Precursor Z + Diphosphate (R11372, EC 4.6.1.17). Catalysed by cyclic pyranopterin monophosphate synthase: moaC (CP966_15350).
Step 3: Precursor Z => Molybdopterin. Precursor Z + 2 Thiocarboxy-[sulfur-carrier protein] <=> Molybdopterin + 2 Sulfur-carrier protein (R09395, EC 2.8.1.12). Catalysed by molybdopterin synthase catalytic subunit: CP966_24165.
Step 4: Molybdopterin => Adenylated molybdopterin. Reaction R09726. No gene is listed for this step.
Step 5: Adenylated molybdopterin => Molybdoenzyme molybdenum cofactor. Adenylated molybdopterin + Molybdate <=> Molybdoenzyme molybdenum cofactor + AMP + H2O (R09735, EC 2.10.1.1). Catalysed by molybdopterin molybdotransferase: CP966_15355, CP966_18560.

C1-unit interconversion, prokaryotes (module M00140, partly present)
Step 1: Tetrahydrofolate => 5,10-Methylenetetrahydrofolate. 5,10-Methylenetetrahydrofolate + Glycine + H2O <=> Tetrahydrofolate + L-Serine (R00945, EC 2.1.2.1). Catalysed by glycine hydroxymethyltransferase: CP966_22540, CP966_24880, CP966_25470.
Step 2: 5,10-Methylenetetrahydrofolate <=> 5,10-Methenyltetrahydrofolate. 5,10-Methylenetetrahydrofolate + NADP+ <=> 5,10-Methenyltetrahydrofolate + NADPH (R01220, EC 1.5.1.5). Catalysed by methylenetetrahydrofolate dehydrogenase (NADP+) / methenyltetrahydrofolate cyclohydrolase: CP966_22475, CP966_32940.
Step 3: 5,10-Methenyltetrahydrofolate <=> 10-Formyltetrahydrofolate. 5,10-Methenyltetrahydrofolate + H2O <=> 10-Formyltetrahydrofolate + H+ (R01655, EC 3.5.4.9). Catalysed by methylenetetrahydrofolate dehydrogenase (NADP+) / methenyltetrahydrofolate cyclohydrolase: CP966_22475, CP966_32940.
Step 4: 10-Formyltetrahydrofolate => Tetrahydrofolate. Reaction R00943. No gene is listed for this step.

Further reactions
Malonyl-[acp] methyl ester => 3-Ketoglutaryl-[acp] methyl ester. Malonyl-[acp] methyl ester + Malonyl-[acyl-carrier protein] <=> 3-Ketoglutaryl-[acp] methyl ester + CO2 + Acyl-carrier protein (R10115, EC 2.3.1.179). Catalysed by 3-oxoacyl-[acyl-carrier-protein] synthase II: fabF (CP966_10820), CP966_11135, CP966_11205, CP966_15265.
3-Ketoglutaryl-[acp] methyl ester => 3-Hydroxyglutaryl-[acp] methyl ester. 3-Ketoglutaryl-[acp] methyl ester + NADPH + H+ <=> 3-Hydroxyglutaryl-[acp] methyl ester + NADP+ (R10116, EC 1.1.1.100). Catalysed by 3-oxoacyl-[acyl-carrier protein] reductase: CP966_04990, fabG (CP966_07685), CP966_07770, CP966_08945, CP966_15255, CP966_24350, CP966_26915, CP966_29385, CP966_35140.
Glutaryl-[acp] methyl ester => 3-Ketopimeloyl-[acp] methyl ester. Glutaryl-[acp] methyl ester + Malonyl-[acyl-carrier protein] <=> 3-Ketopimeloyl-[acp] methyl ester + CO2 + Acyl-carrier protein (R10119, EC 2.3.1.179). Catalysed by 3-oxoacyl-[acyl-carrier-protein] synthase II: fabF, CP966_11135, CP966_11205, CP966_15265.
3-Ketopimeloyl-[acp] methyl ester => 3-Hydroxypimeloyl-[acp] methyl ester. 3-Ketopimeloyl-[acp] methyl ester + NADPH + H+ <=> 3-Hydroxypimeloyl-[acp] methyl ester + NADP+ (R10120, EC 1.1.1.100). Catalysed by 3-oxoacyl-[acyl-carrier protein] reductase: CP966_04990, fabG, CP966_07770, CP966_08945, CP966_15255, CP966_24350, CP966_26915, CP966_29385, CP966_35140.
1,4-Dihydroxy-2-naphthoate + all-trans-Polyprenyl diphosphate => Demethylmenaquinol. all-trans-Polyprenyl diphosphate + 1,4-Dihydroxy-2-naphthoate <=> Demethylmenaquinol + Diphosphate + CO2 (R10757, EC 2.5.1.74). Catalysed by 1,4-dihydroxy-2-naphthoate polyprenyltransferase: CP966_02345.
Demethylmenaquinol => Menaquinol. Demethylmenaquinol + S-Adenosyl-L-methionine <=> Menaquinol + S-Adenosyl-L-homocysteine (R09736, EC 2.1.1.163). Catalysed by demethylmenaquinone methyltransferase / 2-methoxy-6-polyprenyl-1,4-benzoquinol methylase: CP966_21295.
4-Hydroxybenzoate + all-trans-Polyprenyl diphosphate => 4-Hydroxy-3-polyprenylbenzoate. all-trans-Polyprenyl diphosphate + 4-Hydroxybenzoate <=> 4-Hydroxy-3-polyprenylbenzoate + Diphosphate (R05000, EC 2.5.1.39). Catalysed by 4-hydroxybenzoate polyprenyltransferase: CP966_21125.
4-Hydroxy-3-polyprenylbenzoate => 2-Polyprenylphenol. 2-Polyprenylphenol + CO2 <=> 4-Hydroxy-3-polyprenylbenzoate (R04985, EC 4.1.1.98). Catalysed by 4-hydroxy-3-polyprenylbenzoate decarboxylase: CP966_21120; flavin prenyltransferase: CP966_21130, CP966_30940.
2-Methoxy-6-all-trans-polyprenyl-1,4-benzoquinol => 5-Methoxy-2-methyl-3-(all-trans-polyprenyl)benzene-1,4-diol. S-Adenosyl-L-methionine + 2-Methoxy-6-all-trans-polyprenyl-1,4-benzoquinol <=> S-Adenosyl-L-homocysteine + 5-Methoxy-2-methyl-3-(all-trans-polyprenyl)benzene-1,4-diol (R09737, EC 2.1.1.201). Catalysed by demethylmenaquinone methyltransferase / 2-methoxy-6-polyprenyl-1,4-benzoquinol methylase: CP966_21295.
D-Fructose 6-phosphate => D-Mannose 6-phosphate. D-Mannose 6-phosphate <=> D-Fructose 6-phosphate (R00772, EC 5.3.1.8). Catalysed by mannose-6-phosphate isomerase: manA (CP966_14405).
D-Mannose 1-phosphate => GDP-mannose. GTP + D-Mannose 1-phosphate <=> Diphosphate + GDP-mannose (R00885, EC 2.7.7.13). Catalysed by mannose-1-phosphate guanylyltransferase: CP966_14475.
7,8-Dihydroneopterin => 6-(Hydroxymethyl)-7,8-dihydropterin. 7,8-Dihydroneopterin <=> Glycolaldehyde + 6-(Hydroxymethyl)-7,8-dihydropterin (R03504, EC 4.1.2.25). Catalysed by 7,8-dihydroneopterin aldolase/epimerase/oxygenase: folB (CP966_20470).
6-(Hydroxymethyl)-7,8-dihydropterin => Dihydropteroate. 6-(Hydroxymethyl)-7,8-dihydropterin + 4-Aminobenzoate <=> Dihydropteroate + H2O (R03066, EC 2.5.1.15). Catalysed by dihydropteroate synthase: folP (CP966_23860).
6-Hydroxymethyl-7,8-dihydropterin diphosphate => Dihydropteroate. 6-Hydroxymethyl-7,8-dihydropterin diphosphate + 4-Aminobenzoate <=> Diphosphate + Dihydropteroate (R03067, EC 2.5.1.15). Catalysed by dihydropteroate synthase: folP.
Dihydropteroate => Dihydrofolate. ATP + Dihydropteroate + L-Glutamate <=> ADP + Orthophosphate + Dihydrofolate (R02237, EC 6.3.2.12, 6.3.2.17). Catalysed by dihydrofolate synthase / folylpolyglutamate synthase: CP966_12125.
D-Glucose 1-phosphate => UDP-glucose. UTP + D-Glucose 1-phosphate <=> Diphosphate + UDP-glucose (R00289, EC 2.7.7.9). Catalysed by UTP--glucose-1-phosphate uridylyltransferase: galU (CP966_15360).
UDP-glucose => UDP-glucuronate. UDP-glucose + H2O + 2 NAD+ <=> UDP-glucuronate + 2 NADH + 2 H+ (R00286, EC 1.1.1.22). Catalysed by UDPglucose 6-dehydrogenase: CP966_14535.
2-Oxo-3-hydroxy-4-phosphobutanoate <=> O-Phospho-4-hydroxy-L-threonine. O-Phospho-4-hydroxy-L-threonine + 2-Oxoglutarate <=> 2-Oxo-3-hydroxy-4-phosphobutanoate + L-Glutamate (R05085, EC 2.6.1.52). Catalysed by phosphoserine aminotransferase: serC (CP966_16150).
Pyridoxine phosphate => Pyridoxal phosphate. Pyridoxine phosphate + Oxygen <=> Hydrogen peroxide + Pyridoxal phosphate (R00278, EC 1.4.3.5). Catalysed by pyridoxamine 5'-phosphate oxidase: CP966_15800, pdxH (CP966_16090).
(2S)-Lactyl-2-diphospho-5'-guanosine + 7,8-Didemethyl-8-hydroxy-5-deazariboflavin => Coenzyme F420-0. 7,8-Didemethyl-8-hydroxy-5-deazariboflavin + (2S)-Lactyl-2-diphospho-5'-guanosine <=> Coenzyme F420-0 + GMP (R09398, EC 2.7.8.28). Catalysed by LPPG:FO 2-phospho-L-lactate transferase: CP966_14460.
(2R)-O-Phospho-3-sulfolactate => (2R)-3-Sulfolactate. (2R)-O-Phospho-3-sulfolactate + H2O <=> (2R)-3-Sulfolactate + Orthophosphate (R05789, EC 3.1.3.71). Catalysed by 2-phosphosulfolactate phosphatase: CP966_00255.
3-Aminopropanal => beta-Alanine. 3-Aminopropanal + NAD+ + H2O <=> beta-Alanine + NADH + H+ (R00904, EC 1.2.1.3). Catalysed by aldehyde dehydrogenase (NAD+): CP966_01060, CP966_02480, CP966_07065, CP966_10475, CP966_20375, CP966_22920, CP966_33685.
8-Amino-7-(carboxyamino)nonanoate => Dethiobiotin. 8-Amino-7-(carboxyamino)nonanoate + ATP <=> Dethiobiotin + ADP + Orthophosphate (R12934, EC 6.3.3.3). Catalysed by dethiobiotin synthetase: bioD.
L-Glutamate => gamma-L-Glutamyl-L-cysteine. ATP + L-Glutamate + L-Cysteine <=> ADP + Orthophosphate + gamma-L-Glutamyl-L-cysteine (R00894, EC 6.3.2.2). Catalysed by glutamate---cysteine ligase: egtA (CP966_32095).
D-Ribose 5-phosphate + D-Glyceraldehyde 3-phosphate + L-Glutamine => Pyridoxal phosphate. D-Ribose 5-phosphate + D-Glyceraldehyde 3-phosphate + L-Glutamine <=> Pyridoxal phosphate + L-Glutamate + 3 H2O + Orthophosphate (R10089, EC 4.3.3.6). Catalysed by pyridoxal 5'-phosphate synthase pdxS subunit: pdxS (CP966_05960); pyridoxal 5'-phosphate synthase pdxT subunit: pdxT (CP966_05955).
7,8-Dihydroneopterin 3'-triphosphate => 7,8-Dihydroneopterin. 7,8-Dihydroneopterin 3'-triphosphate + 3 H2O <=> 7,8-Dihydroneopterin + 3 Orthophosphate (R04620, EC 3.1.3.1). Catalysed by alkaline phosphatase D: CP966_04715, CP966_09170, CP966_11975, CP966_28790.
Chorismate => 4-Amino-4-deoxychorismate. Chorismate + L-Glutamine <=> 4-Amino-4-deoxychorismate + L-Glutamate (R01716, EC 2.6.1.85). Catalysed by para-aminobenzoate synthetase component II: CP966_18400; para-aminobenzoate synthetase component I: CP966_06110.
Phylloquinone => Phylloquinol. Phylloquinone + NADH + H+ <=> Phylloquinol + NAD+ (R03816, EC 1.6.5.2). Catalysed by NAD(P)H dehydrogenase (quinone): CP966_21525, CP966_27930, CP966_30370.
Heme => Heme O. Heme + H2O + trans,trans-Farnesyl diphosphate <=> Heme O + Diphosphate (R07411, EC 2.5.1.141). Catalysed by heme o synthase: CP966_08330.
Heme O => Heme A. Heme O + H2O + 2 Acceptor <=> Heme A + 2 Reduced acceptor (R07412, EC 1.17.99.9). Catalysed by heme a synthase: CP966_08310.
GTP => 7,8-Dihydroneopterin 3'-triphosphate. GTP + H2O <=> 7,8-Dihydroneopterin 3'-triphosphate + Formate (R00424, EC 3.5.4.16). Catalysed by GTP cyclohydrolase IA: folE (CP966_20455).
4-Methyl-5-(2-phosphooxyethyl)thiazole + 4-Amino-5-hydroxymethyl-2-methylpyrimidine diphosphate => Thiamin monophosphate. 4-Amino-5-hydroxymethyl-2-methylpyrimidine diphosphate + 4-Methyl-5-(2-phosphooxyethyl)thiazole <=> Diphosphate + Thiamin monophosphate (R03223, EC 2.5.1.3). Catalysed by thiamine-phosphate pyrophosphorylase: CP966_09365.
Menaquinone => Menaquinol. Menaquinone + H+ + NADH <=> Menaquinol + NAD+ (R02964, EC 1.6.5.2). Catalysed by NAD(P)H dehydrogenase (quinone): CP966_21525, CP966_27930, CP966_30370.
NAD+ => NADP+. ATP + NAD+ <=> ADP + NADP+ (R00104, EC 2.7.1.23). Catalysed by NAD+ kinase: CP966_07480, CP966_28950.
Tetrahydrofolate <=> THF-L-glutamate. ATP + Tetrahydrofolate + L-Glutamate <=> ADP + Orthophosphate + THF-L-glutamate (R00942, EC 6.3.2.17). Catalysed by dihydrofolate synthase / folylpolyglutamate synthase: CP966_12125.
4-Amino-5-hydroxymethyl-2-methylpyrimidine => 4-Amino-2-methyl-5-(phosphooxymethyl)pyrimidine. ATP + 4-Amino-5-hydroxymethyl-2-methylpyrimidine <=> ADP + 4-Amino-2-methyl-5-(phosphooxymethyl)pyrimidine (R03471, EC 2.7.1.49). Catalysed by hydroxymethylpyrimidine/phosphomethylpyrimidine kinase: thiD.
Enzyme N6-(dihydrolipoyl)lysine <=> Enzyme N6-(lipoyl)lysine. Enzyme N6-(dihydrolipoyl)lysine + NAD+ <=> Enzyme N6-(lipoyl)lysine + NADH + H+ (R07618, EC 1.8.1.4). Catalysed by dihydrolipoyl dehydrogenase: lpdA (CP966_09745), lpdA (CP966_29605).
L-Methionine => S-Adenosyl-L-methionine. Orthophosphate + Diphosphate + S-Adenosyl-L-methionine <=> ATP + L-Methionine + H2O (R00177, EC 2.5.1.6). Catalysed by S-adenosylmethionine synthetase: CP966_05715, CP966_15245.
Nicotinamide => Nicotinate. Nicotinamide + H2O <=> Nicotinate + Ammonia (R01268, EC 3.5.1.19). Catalysed by nicotinamidase/pyrazinamidase: CP966_13900.
Nicotinate => Nicotinate D-ribonucleotide. Nicotinate D-ribonucleotide + Diphosphate + ADP + Orthophosphate <=> Nicotinate + 5-Phospho-alpha-D-ribose 1-diphosphate + ATP + H2O + H+ (R01724, EC 6.3.4.21). Catalysed by nicotinate phosphoribosyltransferase: CP966_13895.
Cob(I)alamin => Cobamide coenzyme. ATP + Cob(I)alamin <=> Triphosphate + Cobamide coenzyme (R01492, EC 2.5.1.17). Catalysed by cob(I)alamin adenosyltransferase: CP966_24960; cob(I)alamin adenosyltransferase: cobO.
3-(4-Hydroxyphenyl)pyruvate => Homogentisate. 3-(4-Hydroxyphenyl)pyruvate + Oxygen <=> Homogentisate + CO2 (R02521, EC 1.13.11.27). Catalysed by 4-hydroxyphenylpyruvate dioxygenase: hppD (CP966_13950).
L-Cysteine => [Enzyme]-S-sulfanylcysteine. [Enzyme]-cysteine + L-Cysteine <=> [Enzyme]-S-sulfanylcysteine + L-Alanine (R07460, EC 2.8.1.7). Catalysed by cysteine desulfurase: CP966_09625, CP966_25560.
THF-polyglutamate <=> THF-polyglutamate. ATP + THF-polyglutamate(n) + L-Glutamate <=> ADP + Orthophosphate + THF-polyglutamate(n+1) (R04241, EC 6.3.2.17). Catalysed by dihydrofolate synthase / folylpolyglutamate synthase: CP966_12125.

Other genes on the map
folK (CP966_20465): 2-amino-4-hydroxy-6-hydroxymethyldihydropteridine diphosphokinase [K00950; EC 2.7.6.3]

Modules complete in this genome
Adenine ribonucleotide biosynthesis, IMP => ADP,ATP (M00049)
Pyrimidine ribonucleotide biosynthesis, UMP => UDP/UTP,CDP/CTP (M00052)
NAD biosynthesis, aspartate => quinolinate => NAD (M00115)
Pantothenate biosynthesis, valine/L-aspartate => pantothenate (M00119)
Coenzyme A biosynthesis, pantothenate => CoA (M00120)
Cobalamin biosynthesis, cobyrinate a,c-diamide => cobalamin (M00122)
Biotin biosynthesis, pimeloyl-ACP/CoA => biotin (M00123)
Siroheme biosynthesis, glutamyl-tRNA => siroheme (M00846)
Lipoic acid biosynthesis, plants and bacteria, octanoyl-ACP => dihydrolipoyl-E2/H (M00881)
Heme biosynthesis, bacteria, glutamyl-tRNA => coproporphyrin III => heme (M00926)
Pyridoxal phosphate biosynthesis, R5P + glyceraldehyde-3P + glutamine => pyridoxal-P (M00916)
Menaquinone biosynthesis, futalosine pathway (M00930)
